Glutathione metabolism in an organism or community that the file does not name
Subsystem of Core_model_1_0_0_alpha (Subasree514/Flux_Simulations), a genome-scale metabolic model of an organism or community that the file does not name. It holds 22 reactions.

reaction | equation | compartment | EC | gene rule | PMID
Sulfur dioxygenase,Mitochondrial | S-sulfanylglutathione + OXYGEN-MOLECULE -> S-sulfinatoglutathione | mitochondrion | - | - | -
Sulfur dioxygenase,Mitochondrial | S-sulfinatoglutathione + H2O <-> 3 H+ + GSH + Sulfite | mitochondrion | 1.13.11.18 | - | -
S-Sulfanylglutathione Anion formation,Mitochondrial | Sulfur + GSH <-> S-sulfanylglutathione | mitochondrion | - | - | -
S-2-hydroxylacylglutathione hydrolase,Mitochondrial | (R)-S-Lactoylglutathionate + H2O -> (R)-Lactate + H+ + GSH | mitochondrion | 3.1.2.6 | - | -
S-Formylglutathione hydrolase,Apoplastic | S-Formylglutathionate + H2O -> Formate + GSH + H+ | extracellular | 3.1.2.12 | - | -
Glutathione gamma-glutamylaminopeptidase, Extracellular | H2O + GSH -> L-Cysteinylglycine + Glutamate | extracellular | 3.4.19.13 | - | -
Glutathione gamma-glutamylaminopeptidase,Vacuolar | H2O + GSH -> L-Cysteinylglycine + L-Glutamate | vacuole | 3.4.19.13 | - | -
S-2-hydroxylacylglutathione hydrolase,Chloroplastic | (R)-S-Lactoylglutathionate + H2O -> (R)-Lactate + H+ + GSH | plastid | 3.1.2.6 | - | -
S-(hydroxymethyl)glutathione:NADP+ oxidoreductase, Chloroplastic | Hydroxymethylglutathione + NADP -> S-Formylglutathionate + H+ + NADPH | plastid | 1.1.1.284 | - | - Closed in the default model.
S-(hydroxymethyl)glutathione:NAD+ oxidoreductase, Chloroplastic | NAD + Hydroxymethylglutathione -> NADH + H+ + S-Formylglutathionate | plastid | 1.1.1.284 | - | - Closed in the default model.
Glutathione synthetase,Chloroplastic | Gamma-L-Glutamyl-L-Cysteine + ATP + Glycine -> H+ + GSH + Pi + ADP | plastid | 6.3.2.3 | - | -
nad_r:o2 | Radicals from Glutathione + NAD -> Nicotinamide Adenine Dinucleotide radical + H+ + GSH | cytoplasm | - | - | -
Gamma-glutamylcyclotransferase 2-2,Cytoplasmic | GSH -> 5-Oxoprolinate + L-Cysteinylglycine | cytoplasm | 4.3.2.7 | - | - Closed in the default model.
S-(hydroxysulfenamide)glutathione formation | Nitrosyl hydride + GSH -> S-(hydroxysulfenamide)glutathione | cytoplasm | - | - | -
nadp_r:o2 | Radicals from Glutathione + NADP -> Nicotinamide Adenine Dinucleotide radical + H+ + GSH | cytoplasm | - | - | -
S-(hydroxymethyl)glutathione:NADP+ oxidoreductase,Cytoplasmic | Hydroxymethylglutathione + NADP -> S-Formylglutathionate + H+ + NADPH | cytoplasm | 1.1.1.284 | - | - Closed in the default model.
S-Formylglutathione hydrolase, Cytoplasmic | H2O + S-Formylglutathionate -> H+ + GSH + Formate | cytoplasm | 3.1.2.12 | - | -
S-(hydroxymethyl)glutathione:NAD+ oxidoreductase,Cytoplasmic | NAD + Hydroxymethylglutathione -> NADH + H+ + S-Formylglutathionate | cytoplasm | 1.1.1.284 | - | - Closed in the default model.
S-(hydroxysulfenamide)glutathione formation | S-Nitrosoglutathione + NADH -> S-(hydroxysulfenamide)glutathione + NAD | cytoplasm | - | - | -
Oxoproline formation | L-GLUTAMATE-5-P -> H+ + 5-Oxoprolinate + Pi | cytoplasm | - | - | - Closed in the default model.
Glutathione synthetase, Cytoplasmic | ATP + Glycine + Gamma-L-Glutamyl-L-Cysteine -> H+ + GSH + ADP + Pi | cytoplasm | 6.3.2.3 | - | -
S-2-hydroxylacylglutathione hydrolase,Cytoplasmic | H2O + (R)-S-Lactoylglutathionate -> (R)-Lactate + H+ + GSH | cytoplasm | 3.1.2.6 | - | -